883158.3 (emmamglass/ProbioticsAndWomensHealth): D-Glutamine and D-glutamate metabolism
Organism: Prevotella micans F0438
3 reactions and 3 genes.
The model file names no subsystems; reactions are grouped by the subsystem or pathway that their identifiers have in BiGG, VMH, KEGG or MetaCyc, so a group may be only a fragment of its pathway.
Gene identifiers with a prefix, such as pdn:HMPREF9137_0554, appear to be sequence matches in KEGG and can belong to other species.

1. Glutamate Racemase, EC 5.1.1.3
   L-Glutamate ⇌ D-Glutamate  (cytosol)
   Genes: pdn:HMPREF9137_0554

2. UDP-N-acetylmuramoyl-L-alanine:D-glutamate ligase(ADP-forming), EC 6.3.2.9
   UDP-N-acetylmuramoyl-L-alanine + ATP + D-Glutamate → UDP-N-acetylmuramoyl-L-alanyl-D-glutamate + ADP + Phosphate + H+  (cytosol)
   Genes: pit:PIN17_A0317

3. UDP-N-acetylmuramate:L-alanine ligase (ADP-forming), EC 6.3.2.8
   UDP-MurNAc + ATP + L-Alanine → ADP + Phosphate + H+ + UDP-N-acetylmuramoyl-L-alanine  (cytosol)
   Genes: pdn:HMPREF9137_0785

Genes: pdn:HMPREF9137_0554, pit:PIN17_A0317, pdn:HMPREF9137_0785